Cardiolipin Biosynthesis CL(18:0/22:5(4Z,7Z,10Z,13Z,16Z)/18:0/22:5(7Z,10Z,13Z,16Z,19Z)) (SMP0093758, PW094779)

Organism: Rattus norvegicus
Category: Metabolic

Description:
Cardiolipin (CL) is an important component of the inner mitochondrial membrane where it constitutes about 20% of the total lipid composition. It is essential for the optimal function of numerous enzymes that are involved in mitochondrial energy metabolism (Wikipedia). Cardiolipin biosynthesis occurs mainly in the mitochondria, but there also exists an alternative synthesis route for CDP-diacylglycerol that takes place in the endoplasmic reticulum. This second route may supplement this pathway. All membrane-localized enzymes are coloured dark green in the image. First, dihydroxyacetone phosphate (or glycerone phosphate) from glycolysis is used by the cytosolic enzyme glycerol-3-phosphate dehydrogenase [NAD(+)] to synthesize sn-glycerol 3-phosphate. Second, the mitochondrial outer membrane enzyme glycerol-3-phosphate acyltransferase esterifies an acyl-group to the sn-1 position of sn-glycerol 3-phosphate to form 1-acyl-sn-glycerol 3-phosphate (lysophosphatidic acid or LPA). Third, the enzyme 1-acyl-sn-glycerol-3-phosphate acyltransferase converts LPA into phosphatidic acid (PA or 1,2-diacyl-sn-glycerol 3-phosphate) by esterifying an acyl-group to the sn-2 position of the glycerol backbone. PA is then transferred to the inner mitochondrial membrane to continue cardiolipin synthesis. Fourth, magnesium-dependent phosphatidate cytidylyltransferase catalyzes the conversion of PA into CDP-diacylglycerol. Fifth, CDP-diacylglycerol--glycerol-3-phosphate 3-phosphatidyltransferase synthesizes phosphatidylglycerophosphate (PGP). Sixth, phosphatidylglycerophosphatase and protein-tyrosine phosphatase dephosphorylates PGP to form phosphatidylglycerol (PG). Last, cardiolipin synthase catalyzes the synthesis of cardiolipin by transferring a phosphatidyl group from a second CDP-diacylglycerol to PG. It requires a divalent metal cation cofactor.

Steps:
1. NADH + Dihydroxyacetone phosphate + Hydrogen Ion => NAD + Glycerol 3-phosphate; enzyme: Glycerol-3-phosphate dehydrogenase [NAD(+)], cytoplasmic (Gpd1l)
2. Stearoyl-CoA + Glycerol 3-phosphate => Coenzyme A + LPA(18:0/0:0); enzyme: Glycerol-3-phosphate acyltransferase 2, mitochondrial (Gpat2)
3. Osbondoyl-CoA + LPA(18:0/0:0) => Coenzyme A + PA(18:0/22:5(4Z,7Z,10Z,13Z,16Z)); enzyme: 1-acylglycerol-3-phosphate O-acyltransferase 1
4. Transport: PA(18:0/22:5(4Z,7Z,10Z,13Z,16Z)) [Mitochondrial Outer Membrane] => PA(18:0/22:5(4Z,7Z,10Z,13Z,16Z)) [Mitochondrial Inner Membrane]
5. Cytidine triphosphate + PA(18:0/22:5(4Z,7Z,10Z,13Z,16Z)) => CDP-DG(18:0/22:5(4Z,7Z,10Z,13Z,16Z)) + Pyrophosphate; enzyme: Phosphatidate cytidylyltransferase (Cds2); EC 2.7.7.41
6. CDP-DG(18:0/22:5(4Z,7Z,10Z,13Z,16Z)) + Glycerol 3-phosphate => Cytidine monophosphate + PGP(18:0/22:5(4Z,7Z,10Z,13Z,16Z)); enzyme: CDP-diacylglycerol--glycerol-3-phosphate 3-phosphatidyltransferase (Pgs1); EC 2.7.8.5
7. Water + PGP(18:0/22:5(4Z,7Z,10Z,13Z,16Z)) => PG(18:0/22:5(4Z,7Z,10Z,13Z,16Z)) + Phosphate; enzyme: Phosphatidylglycerophosphatase and protein-tyrosine phosphatase 1 (Ptpmt1)
8. CDP-DG(18:0/22:5(7Z,10Z,13Z,16Z,19Z)) + PG(18:0/22:5(4Z,7Z,10Z,13Z,16Z)) => Cytidine monophosphate + CL(18:0/22:5(4Z,7Z,10Z,13Z,16Z)/18:0/22:5(7Z,10Z,13Z,16Z,19Z)); enzyme: Cardiolipin synthase (CMP-forming) (Crls1)

Linked pathways:
Glycolysis via Dihydroxyacetone phosphate

Proteins:
Phosphatidate cytidylyltransferase (Cds2, G3V8W2); Phosphatidylglycerophosphatase and protein-tyrosine phosphatase 1 (Ptpmt1, G3V7B6); CDP-diacylglycerol--glycerol-3-phosphate 3-phosphatidyltransferase (Pgs1, D4A5W8); Cardiolipin synthase (CMP-forming) (Crls1, Q5U2V5); Glycerol-3-phosphate dehydrogenase [NAD(+)] (Gpd1l, D3ZAP9); Glycerol-3-phosphate acyltransferase 2, mitochondrial (Gpat2, D3ZI76); 1-acylglycerol-3-phosphate O-acyltransferase 1

Metabolites:
CDP-DG(18:0/22:5(4Z,7Z,10Z,13Z,16Z)); CDP-DG(18:0/22:5(7Z,10Z,13Z,16Z,19Z)); CL(18:0/22:5(4Z,7Z,10Z,13Z,16Z)/18:0/22:5(7Z,10Z,13Z,16Z,19Z)); Coenzyme A; Cytidine monophosphate; Cytidine triphosphate; Dihydroxyacetone phosphate; Glycerol 3-phosphate; Hydrogen Ion; LPA(18:0/0:0); NAD; NADH; Osbondoyl-CoA; PA(18:0/22:5(4Z,7Z,10Z,13Z,16Z)); PG(18:0/22:5(4Z,7Z,10Z,13Z,16Z)); PGP(18:0/22:5(4Z,7Z,10Z,13Z,16Z)); Phosphate; Pyrophosphate; Stearoyl-CoA; Water